Thermotoga maritima MSB8 (gregmedlock/community_modeling): Inositol Metabolism
Organism: Thermotoga maritima MSB8
4 reactions and 3 genes.

1. Myo-Inositol-1-phosphate synthase
   D-Glucose 6-phosphate -> L-myo-Inositol 1-phosphate  (cytosol)
   Genes: TM1419

2. CTP:Inositol-1-phosphate cytidylyltransferase
   CTP + H+ + L-myo-Inositol 1-phosphate -> CDP-Inositol + Diphosphate  (cytosol)
   Genes: TM_1418

3. Phospho-di-inositol-1-phosphate synthase
   CDP-Inositol + L-myo-Inositol 1-phosphate -> CMP + H+ + Phospho-di-myo-inositol 1,1' phosphate  (cytosol)
   Genes: TM_1418

4. Myo-inositol 1-phosphatase
   H2O + Phospho-di-myo-inositol 1,1' phosphate -> Di-myo-inositol 1,1' phosphate + Phosphate  (cytosol)
   Genes: TM1415